Purine metabolism in Gardnerella vaginalis
Subsystem of 2702.179 (emmamglass/bacterialvaginosis_interactions), a genome-scale metabolic model of Gardnerella vaginalis. It holds 63 reactions and 57 genes.
The model file names no subsystems; reactions are grouped by the subsystem or pathway that their identifiers have in BiGG, VMH, KEGG or MetaCyc, so a group may be only a fragment of its pathway.
Identifiers like syf:Synpcc7942_2454 are KEGG genes, often of other species, which seem to stand in for this genome's matching genes.

reaction | equation | compartment | EC | gene rule | PMID
1-(5'-Phosphoribosyl)-5-Amino-4-Imidazolecarboxamide:Pyrophosphate Phosphoribosyltransferase | 5-Amino-4-imidazolecarboxyamide + PRPP => AICAR + PPi + H+ | cytosol | 2.4.2.7 | syf:Synpcc7942_2454 or gva:HMPREF0424_0834 | -
10-Formyltetrahydrofolate:5'-phosphoribosyl-5-amino-4- | 10-Formyltetrahydrofolate + AICAR <=> FAICAR + Tetrahydrofolate | cytosol | 2.1.2.3 | gva:HMPREF0424_0832 | -
Phosphoribosylglycinamide Formyltransferase | 10-Formyltetrahydrofolate + GAR <=> H+ + Tetrahydrofolate + N-Formyl-GAR | cytosol | 2.1.2.2 | gva:HMPREF0424_1029 | -
Phosphoribosylformylglycinamidine Synthase | H2O + ATP + L-Glutamine + N-Formyl-GAR => 5'-Phosphoribosylformylglycinamidine + ADP + Phosphate + L-Glutamate + H+ | cytosol | 6.3.5.3 | gva:HMPREF0424_1031 | -
Phosphoribosylformylglycinamidine Cyclo-Ligase | ATP + 5'-Phosphoribosylformylglycinamidine <=> ADP + Phosphate + H+ + AIR | cytosol | 6.3.3.1 | bpro:PMF13cell1_05378 or gva:HMPREF0424_1033 or ruk:A4V00_16220 | -
5-Amino-1-(5-Phospho-D-Ribosyl)Imidazole:Carbon-Dioxide Ligase (Adp-Forming) | H2CO3 + AIR + ATP => 5-phosphoribosyl-5-carboxyaminoimidazole + ADP + Phosphate + 2 H+ | cytosol | 6.3.4.18 | gva:HMPREF0424_1039 | -
IMP 1,2-hydrolase (decyclizing) | FAICAR => H2O + IMP | cytosol | 2.1.2.3, 3.5.4.10 | gva:HMPREF0424_0832 | -
5'-AMP nucleotidase | IMP + H2O <=> Inosine + Phosphate | cytosol | 3.1.3.5, 3.1.3.99 | bana:BARAN1_0251 | -
Inosinase | H2O + Inosine <=> HYXN + beta-D-Ribofuranose | cytosol | 3.2.2.1, 3.2.2.2 | gva:HMPREF0424_0319 or gva:HMPREF0424_0577 | -
Hypoxanthine Phosphoribosyltransferase | PRPP + HYXN => PPi + H+ + IMP | cytosol | 2.4.2.8 | gva:HMPREF0424_1133 | -
IMP dehydrogenase | H2O + NAD + IMP <=> NADH + H+ + XMP | cytosol | 1.1.1.205 | gva:HMPREF0424_1082 or gva:HMPREF0424_0814 | -
Xanthosine 5'-Phosphate Phosphohydrolase | XMP + H2O => Xanthosine + Phosphate | cytosol | 3.1.3.5 | bana:BARAN1_0251 | -
RXN0-363 | H2O + Xanthosine <=> XAN + D-Ribose | cytosol | 3.2.2.1, 3.2.2.8 | gva:HMPREF0424_0319 or gva:HMPREF0424_0577 | -
Xmp:Pyrophosphate Phosphoribosyltransferase | PRPP + XAN => PPi + H+ + XMP | cytosol | 2.4.2.22, 2.4.2.8 | gva:HMPREF0424_1133 or gva:HMPREF0424_0364 | -
Gmp Synthetase | ATP + NH3 + XMP => PPi + AMP + 3 H+ + GMP | cytosol | 6.3.4.1, 6.3.5.2 | gva:HMPREF0424_0626 | -
5'-AMP nucleotidase | H2O + GMP <=> Guanosine + Phosphate | cytosol | 3.1.3.5 | bana:BARAN1_0251 | -
Guanosine ribohydrolase | H2O + Guanosine <=> Guanine + beta-D-Ribofuranose | cytosol | 3.2.2.1 | gva:HMPREF0424_0319 or gva:HMPREF0424_0577 | -
Diphosphate 5-Phospho-Alpha-D-Ribosyltransferase | Guanine + PRPP => GMP + PPi + H+ | cytosol | 2.4.2.22, 2.4.2.7, 2.4.2.8 | syf:Synpcc7942_2454 or gva:HMPREF0424_1133 or gva:HMPREF0424_0834 or gva:HMPREF0424_0364 | -
Guanylate Kinase | ATP + H+ + GMP <=> ADP + GDP | cytosol | 2.7.4.8 | gva:HMPREF0424_0915 | -
Guanine Deaminase | H2O + H+ + Guanine => NH3 + XAN | cytosol | 3.5.4.3 | rru:Rru_A0650 | -
N-Ribosyladenine Ribohydrolase | H2O + Adenosine <=> Adenine + beta-D-Ribofuranose | cytosol | 3.2.2.1, 3.2.2.7 | gva:HMPREF0424_0319 or gva:HMPREF0424_0577 | -
ADENPRIBOSYLTRAN-RXN | PRPP + Adenine => AMP + PPi + H+ | cytosol | 2.4.2.7, 2.4.2.8 | syf:Synpcc7942_2454 or gva:HMPREF0424_1133 or gva:HMPREF0424_0834 | -
Amp Phosphoribohydrolase | H2O + AMP <=> alpha-D-Ribose 5-phosphate + Adenine | cytosol | 3.2.2.4 | xpo:XPG1_2741 | -
GMP synthase | H2O + ATP + L-Glutamine + XMP => PPi + AMP + L-Glutamate + 3 H+ + GMP | cytosol | 6.3.5.2 | gva:HMPREF0424_0626 | -
ADENYLOSUCCINATE-SYNTHASE-RXN | GTP + L-Aspartate + IMP => Phosphate + GDP + 2 H+ + Adenylosuccinate | cytosol | 6.3.4.4 | gva:HMPREF0424_0115 | -
6-N-(1,2-dicarboxyethyl)AMP AMP-lyase | Adenylosuccinate <=> AMP + Fumarate | cytosol | 4.3.2.2 | gva:HMPREF0424_0707 | -
6-N-(1,2-Dicarboxyethyl)Amp Amp-Lyase | SAICAR <=> Fumarate + AICAR | cytosol | 4.3.2.2 | gva:HMPREF0424_0707 | -
5'-Nucleotidase | H2O + AMP => Adenosine + Phosphate | cytosol | 3.1.3.5 | bana:BARAN1_0251 | -
2'-Deoxyadenosine 5'-monophosphate phosphohydrolase | dAMP + H2O => Deoxyadenosine + Phosphate | cytosol | 3.1.3.5 | bana:BARAN1_0251 | -
2'-Deoxyinosine-5'-triphosphate pyrophosphohydrolase | dITP + H2O => dIMP + PPi + 2 H+ | cytosol | 3.6.1.-, 3.6.1.19 | hadh:FRZ61_49710 or gva:HMPREF0424_0340 or cst:CLOST_0588 | -
GTP diphosphohydrolase (diphosphate-forming) | H2O + GTP => PPi + 2 H+ + GMP | cytosol | 3.6.1.19, 3.6.1.8 | hadh:FRZ61_49710 or gva:HMPREF0424_0340 or cst:CLOST_0588 | -
Inosine 5'-triphosphate pyrophosphohydrolase | ITP + H2O => PPi + 2 H+ + IMP | cytosol | 3.6.1.-, 3.6.1.19, 3.6.1.8 | hadh:FRZ61_49710 or gva:HMPREF0424_0340 or cst:CLOST_0588 | -
2'-Deoxyguanosine 5'-diphosphate:oxidized-thioredoxin | GDP + trdrd <=> dGDP + H2O + trdox | cytosol | 1.17.4.1 | jpo:G7058_09485 or gva:HMPREF0424_0176 or gva:HMPREF0424_0177 or kcr:Kcr_0134 | -
dATP:pyruvate O2-phosphotransferase | Phosphoenolpyruvate + H+ + dGDP <=> Pyruvate + dGTP | cytosol | 2.7.1.40 | gva:HMPREF0424_0607 | -
GTP:pyruvate 2-O-phosphotransferase | GDP + Phosphoenolpyruvate + H+ <=> Pyruvate + GTP | cytosol | 2.7.1.40 | gva:HMPREF0424_0607 | -
dATP:pyruvate 2-O-phosphotransferase | Phosphoenolpyruvate + H+ + dADP <=> dATP + Pyruvate | cytosol | 2.7.1.40 | gva:HMPREF0424_0607 | -
2'-Deoxyguanosine 5'-triphosphate diphosphohydrolase | dGTP + H2O => PPi + 2 H+ + dGMP | cytosol | 3.6.1.-, 3.6.1.19 | hadh:FRZ61_49710 or gva:HMPREF0424_0340 or cst:CLOST_0588 | -
2'-Deoxyguanosine 5'-monophosphate phosphohydrolase | dGMP + H2O => Deoxyguanosine + Phosphate | cytosol | 3.1.3.5 | bana:BARAN1_0251 | -
dGTP triphosphohydrolase | H2O + dGTP <=> Triphosphate + Deoxyguanosine + H+ | cytosol | 3.1.5.1 | gva:HMPREF0424_1051 | -
Dgmp Phosphotransferase | ATP + H+ + dGMP <=> ADP + dGDP | cytosol | 2.7.4.12, 2.7.4.8 | gva:HMPREF0424_0915 | -
2'-Deoxyadenosine 5'-diphosphate:oxidized-thioredoxin | ADP + trdrd <=> dADP + H2O + trdox | cytosol | 1.17.4.1 | jpo:G7058_09485 or gva:HMPREF0424_0176 or gva:HMPREF0424_0177 or kcr:Kcr_0134 | -
Atp:Damp Phosphotransferase | ATP + H+ + dAMP <=> ADP + dADP | cytosol | 2.7.4.11, 2.7.4.3 | gva:HMPREF0424_0272 | -
Adenylokinase | ATP + AMP + H+ <=> 2 ADP | cytosol | 2.7.4.3 | gva:HMPREF0424_0272 | -
Sulfate Adenylyltransferase | APS + PPi => Sulfate + ATP | cytosol | 2.7.7.4 | pcay:FRD00_13355 or rpd:RPD_1153 or abq:ABAZ39_06030 or azt:TSH58p_03810 or pmob:HG718_01310 or rpe:RPE_1761 | -
Adenylylsulfate Kinase | ATP + APS <=> 3-phosphoadenylylsulfate + ADP + H+ | cytosol | 2.7.1.25 | pcay:FRD00_13355 or rpd:RPD_1153 or abq:ABAZ39_06030 or azt:TSH58p_03810 or pmob:HG718_01310 or rpe:RPE_1761 | -
Adenylate Cyclase, Nucleus | ATP => cAMP + PPi + H+ | cytosol | 4.6.1.1 | ter:Tery_3412 or lfs:HFV01_24045 or arp:NIES39_A07050 or aba:Acid345_2395 | -
Guanylate Cyclase, Nucleus | GTP => cGMP + PPi + H+ | cytosol | 4.6.1.1, 4.6.1.2 | ter:Tery_3412 or lfs:HFV01_24045 or arp:NIES39_A07050 or aba:Acid345_2395 | -
APS:ATP adenylyltransferase | ATP + APS => AppppA + Sulfate + H+ | cytosol | 2.7.7.53 | marm:YQ22_15820 | -
P1,P4-Bis(5'-Adenosyl)-Tetraphosphate Adenylohydrolase | H2O + AppppA <=> ATP + AMP + H+ | cytosol | 3.6.1.17, 3.6.1.61 | pas:Pars_2202 | -
ADP:ATP adenylyltransferase | ATP + ADP => Phosphate + H+ + AppppA | cytosol | 2.7.7.53 | marm:YQ22_15820 | -
Gtp Diphosphokinase | ATP + GTP <=> AMP + 2 H+ + Guanosine 5'-triphosphate,3'-diphosphate | cytosol | 2.7.6.5 | gva:HMPREF0424_0704 or gva:HMPREF0424_1091 | -
Guanosine-5'-Triphosphate,3'-Diphosphate Pyrophosphatase | Guanosine 5'-triphosphate,3'-diphosphate + H2O => Guanosine 3',5'-bis(diphosphate) + Phosphate + H+ | cytosol | 3.6.1.11, 3.6.1.40 | gva:HMPREF0424_0667 | -
Guanosine-3',5'-bis(diphosphate) 3'-pyrophosphohydrolase | H2O + Guanosine 3',5'-bis(diphosphate) => PPi + GDP | cytosol | 3.1.7.2 | gva:HMPREF0424_0704 | -
Allantoinase | (S)-(+)-allantoin + H2O => H+ + Allantoate | cytosol | 3.5.2.5 | gva:HMPREF0424_0775 | -
Allantoate deiminase | Allantoate + H2O + 2 H+ <=> Ureidoglycine + CO2 + NH3 | cytosol | 3.5.3.9 | gva:HMPREF0424_0773 | -
3.6.4.9-RXN | H2O + ATP => ADP + Phosphate + H+ | cytosol | 3.6.1.15, 3.6.1.3, 3.6.1.5 | cmq:B840_02390 or cki:Calkr_2296 or opr:Ocepr_0567 or caqa:MICH65_0376 | -
5-carboxyamino-1-(5-phospho-D-ribosyl)imidazole carboxymutase | 5'-Phosphoribosyl-4-carboxy-5-aminoimidazole => H+ + 5-phosphoribosyl-5-carboxyaminoimidazole | cytosol | 5.4.99.18 | gva:HMPREF0424_1038 | -
P1,P4-Bis(5'-nucleosyl)-tetraphosphate nucleotidohydrolase | XppppX + H2O => H+ + XMP + XTP | cytosol | 3.6.1.17 | pas:Pars_2202 | -
XTP pyrophosphohydrolase | XTP + H2O => PPi + 2 H+ + XMP | cytosol | 3.6.1.-, 3.6.1.19, 3.6.1.66 | hadh:FRZ61_49710 or gva:HMPREF0424_0340 or cst:CLOST_0588 | -
Bis(5'-Nucleosyl)-Tetraphosphatase (Asymmetrical) | GppppG + H2O => GTP + H+ + GMP | cytosol | 3.6.1.17 | pas:Pars_2202 | -
Phosphoribosylaminoimidazole-Succinocarboxamide Synthetase | ATP + L-Aspartate + 5'-Phosphoribosyl-4-carboxy-5-aminoimidazole => ADP + Phosphate + 2 H+ + SAICAR | cytosol | 6.3.2.6 | gva:HMPREF0424_1030 | -
Glutamine Ribosylpyrophosphate 5-Phosphate Amidotransferase | H2O + L-Glutamine + PRPP => PPi + L-Glutamate + H+ + 5-Phosphoribosylamine | cytosol | 2.4.2.14 | gva:HMPREF0424_1032 | -
Phosphoribosylglycinamide Synthetase | 5-Phosphoribosylamine + ATP + Glycine => ADP + Phosphate + H+ + GAR | cytosol | 6.3.4.13 | gva:HMPREF0424_1034 | -